# Cardiolipin Biosynthesis CL(i-15:0/i-16:0/i-17:0/20:0) (PW545773)

Organism: Mus musculus
Category: Metabolic
Propagated by homology from PW466046

## Description
Cardiolipin (CL) is an important component of the inner mitochondrial membrane where it constitutes about 20% of the total lipid composition. It is essential for the optimal function of numerous enzymes that are involved in mitochondrial energy metabolism (Wikipedia). Cardiolipin biosynthesis occurs mainly in the mitochondria, but there also exists an alternative synthesis route for CDP-diacylglycerol that takes place in the endoplasmic reticulum. This second route may supplement this pathway. All membrane-localized enzymes are coloured dark green in the image. First, dihydroxyacetone phosphate (or glycerone phosphate) from glycolysis is used by the cytosolic enzyme glycerol-3-phosphate dehydrogenase [NAD(+)] to synthesize sn-glycerol 3-phosphate. Second, the mitochondrial outer membrane enzyme glycerol-3-phosphate acyltransferase esterifies an acyl-group to the sn-1 position of sn-glycerol 3-phosphate to form 1-acyl-sn-glycerol 3-phosphate (lysophosphatidic acid or LPA). Third, the enzyme 1-acyl-sn-glycerol-3-phosphate acyltransferase converts LPA into phosphatidic acid (PA or 1,2-diacyl-sn-glycerol 3-phosphate) by esterifying an acyl-group to the sn-2 position of the glycerol backbone. PA is then transferred to the inner mitochondrial membrane to continue cardiolipin synthesis. Fourth, magnesium-dependent phosphatidate cytidylyltransferase catalyzes the conversion of PA into CDP-diacylglycerol. Fifth, CDP-diacylglycerol--glycerol-3-phosphate 3-phosphatidyltransferase synthesizes phosphatidylglycerophosphate (PGP). Sixth, phosphatidylglycerophosphatase and protein-tyrosine phosphatase dephosphorylates PGP to form phosphatidylglycerol (PG). Last, cardiolipin synthase catalyzes the synthesis of cardiolipin by transferring a phosphatidyl group from a second CDP-diacylglycerol to PG. It requires a divalent metal cation cofactor.

## Proteins
Glycerol-3-phosphate dehydrogenase [NAD(+)], cytoplasmic (Gpd1, P13707); Glycerol-3-phosphate dehydrogenase [NAD(+)], cytoplasmic (Gpd1, Q5DTS5); 1-Acyl-sn-glycerol-3-phosphate acyltransferase epsilon (Agpat5, Q9D1E8); 1-acyl-sn-glycerol-3-phosphate acyltransferase epsilon (Agpat5, Q8CGN6); Phosphatidate cytidylyltransferase 2 (Cds2, Q99L43); Phosphatidate cytidylyltransferase 2 (Cds2, Q6NSU1); CDP-diacylglycerol--glycerol-3-phosphate 3-phosphatidyltransferase, mitochondrial (Pgs1, Q8BHF7); CDP-diacylglycerol--glycerol-3-phosphate 3-phosphatidyltransferase, mitochondrial (Pgs1, Q8R4R7); Phosphatidylglycerophosphatase and protein-tyrosine phosphatase 1 (Ptpmt1, Q66GT5); Phosphatidylglycerophosphatase and protein-tyrosine phosphatase 1 (Ptpmt1, Q9D622); Glycerol-3-phosphate acyltransferase; Cardiolipin synthase

## Genes in the diagram
Gpam, Crls1

## Metabolites
CDP-DG(i-15:0/i-16:0); Coenzyme A; Cytidine monophosphate; Cytidine triphosphate; Dihydroxyacetone phosphate; Glycerol 3-phosphate; Hydrogen Ion; Isohexadecanoyl-CoA; Isopentadecanoyl-CoA; LysoPA(i-15:0/0:0); NAD; NADH; PG(16:0/16:0); Phosphate; Pyrophosphate; Water

## Reactions among these elements
1. Dihydroxyacetone phosphate + NADH => Glycerol 3-phosphate + NAD; catalysed by Glycerol-3-phosphate dehydrogenase [NAD(+)], cytoplasmic (Gpd1)
2. Isopentadecanoyl-CoA + Glycerol 3-phosphate => Coenzyme A + LysoPA(i-15:0/0:0); catalysed by Glycerol-3-phosphate acyltransferase